Phosphoglycerolipid metabolism in an organism or community that the file does not name
Subsystem of iNpar (maureencarey/paradigm), a genome-scale metabolic model of an organism or community that the file does not name. It holds 3 reactions.
The model file names no subsystems; reactions are grouped by the subsystem or pathway that their identifiers have in BiGG, VMH, KEGG or MetaCyc, so a group may be only a fragment of its pathway.

1. 1-9-Octadecenoyl-sn-glycerol-3-phosphate O-acyltransferase (16:0) (ACP Substrate)
   1-octadec-9-enoyl-sn-glycerol 3-phosphate + Palmitoyl-ACP (n-C16:0ACP) => Acyl carrier protein + 1-(9Z)-octadecenoyl,2-hexadecanoyl-sn-glycerol 3-phosphate  (cytoplasm)

2. CDP-diacylglycerol synthase (18:1(9Z)/16:0)
   CTP + H+ + 1-(9Z)-octadecenoyl,2-hexadecanoyl-sn-glycerol 3-phosphate => CDP-1-(11Z)-octadecenoyl,2-hexadecanoyl-sn-glycerol + Diphosphate  (cytoplasm)

3. 1-9-Octadecenoyl-sn-glycerol-3-phosphate O-acyltransferase (16:1(9Z)) (ACP Substrate)
   1-octadec-9-enoyl-sn-glycerol 3-phosphate + Cis-hexadec-9-enoyl-[acyl-carrier protein] (n-C16:1) => Acyl carrier protein + 1-(9Z)-octadecenoyl,2-(9Z)-hexadecenoyl-sn-glycerol 3-phosphate  (cytoplasm)